Pathway: Aminoacyl-tRNA biosynthesis - Aeromonas sp. CA23
KEGG pathway aero00970
Organism: Aeromonas sp. CA23 (Prokaryotes > Bacteria > other Gammaproteobacteria > Aeromonas)
The steps and any description are KEGG's general ones. This genome's genes are matched to them by orthology.
Only part of this genome's gene assignments is listed here.
Class: Genetic Information Processing > Translation

Reactions:
- L-Asparagine => L-Asparaginyl-tRNA(Asn). ATP + L-Asparagine + tRNA(Asn) <=> AMP + Diphosphate + L-Asparaginyl-tRNA(Asn) (R03648, EC 6.1.1.22). Catalysed by asparaginyl-tRNA synthetase: CK910_20560.
- Glycine => Glycyl-tRNA(Gly). ATP + Glycine + tRNA(Gly) <=> AMP + Diphosphate + Glycyl-tRNA(Gly) (R03654, EC 6.1.1.14). Catalysed by glycyl-tRNA synthetase alpha chain: glyQ (CK910_05175).
- L-Leucine => L-Leucyl-tRNA. ATP + L-Leucine + tRNA(Leu) <=> AMP + Diphosphate + L-Leucyl-tRNA (R03657, EC 6.1.1.4). Catalysed by leucyl-tRNA synthetase: leuS (CK910_10795).
- L-Lysine => L-Lysyl-tRNA. ATP + L-Lysine + tRNA(Lys) <=> AMP + Diphosphate + L-Lysyl-tRNA (R03658, EC 6.1.1.6). Catalysed by lysyl-tRNA synthetase, class II: lysS (CK910_10205).
- L-Methionine => L-Methionyl-tRNA. ATP + L-Methionine + tRNA(Met) <=> AMP + Diphosphate + L-Methionyl-tRNA (R03659, EC 6.1.1.10). Catalysed by methionyl-tRNA synthetase: metG (CK910_16890).
- L-Methionyl-tRNA + 10-Formyltetrahydrofolate <=> Tetrahydrofolate + N-Formylmethionyl-tRNA (R03940, EC 2.1.2.9). Catalysed by methionyl-tRNA formyltransferase: CK910_03780.
- L-Tryptophan => L-Tryptophanyl-tRNA(Trp). ATP + L-Tryptophan + tRNA(Trp) <=> AMP + Diphosphate + L-Tryptophanyl-tRNA(Trp) (R03664, EC 6.1.1.2). Catalysed by tryptophanyl-tRNA synthetase: trpS (CK910_04415), trpS (CK910_11100).
- L-Seryl-tRNA(Sec) => L-Selenocysteinyl-tRNA(Sec). L-Seryl-tRNA(Sec) + Selenophosphoric acid <=> L-Selenocysteinyl-tRNA(Sec) + Orthophosphate (R08219, EC 2.9.1.1). Catalysed by L-seryl-tRNA(Ser) seleniumtransferase: CK910_07120.

Other genes on the map:
- CK910_08210: tRNA-Arg [K14219]
- CK910_11605: tRNA-Cys [K14222]
- CK910_03370: tRNA-Glu [K14224]
- CK910_01230: tRNA-Ile [K14227]
- CK910_07490: tRNA-Phe [K14231]
- CK910_23415: tRNA-Tyr [K14236]
